Pathway: Arginine and proline metabolism - Mycobacterium tuberculosis variant africanum
KEGG pathway maf00330
Organism: Mycobacterium tuberculosis variant africanum (Prokaryotes > Bacteria > Actinomycetota > Mycobacterium)
Projected from a reference pathway through KEGG orthologs, so not all of it need apply to this organism.
Class: Metabolism > Amino acid metabolism

Proline metabolism (module M00972, complete in this genome)
1. L-Ornithine <=> L-Glutamate 5-semialdehyde. L-Ornithine + 2-Oxoglutarate <=> L-Glutamate 5-semialdehyde + L-Glutamate (R00667, EC 2.6.1.13). Catalysed by ornithine--oxo-acid transaminase: rocD1 (MAF_23340).
2. L-Glutamate 5-semialdehyde <=> (S)-1-Pyrroline-5-carboxylate. L-Glutamate 5-semialdehyde <=> (S)-1-Pyrroline-5-carboxylate + H2O (R03314). Non-enzymatic.
3. (S)-1-Pyrroline-5-carboxylate <=> L-Proline. L-Proline + NAD+ <=> (S)-1-Pyrroline-5-carboxylate + NADH + H+ (R01248, EC 1.5.1.2). Catalysed by pyrroline-5-carboxylate reductase: proC (MAF_05050). Alternatively: L-Proline + NADP+ <=> (S)-1-Pyrroline-5-carboxylate + NADPH + H+ (R01251, EC 1.5.1.2). Catalysed by pyrroline-5-carboxylate reductase: proC.
4. L-Proline => (S)-1-Pyrroline-5-carboxylate. L-Proline + Quinone <=> (S)-1-Pyrroline-5-carboxylate + Hydroquinone (R01253, EC 1.5.5.2). Catalysed by proline dehydrogenase: MAF_12070.

Proline biosynthesis, glutamate => proline (module M00015, complete in this genome)
1. L-Glutamate => L-Glutamyl 5-phosphate. ATP + L-Glutamate <=> ADP + L-Glutamyl 5-phosphate (R00239, EC 2.7.2.11). Catalysed by glutamate 5-kinase: proB (MAF_24560).
2. L-Glutamyl 5-phosphate => L-Glutamate 5-semialdehyde. L-Glutamate 5-semialdehyde + Orthophosphate + NADP+ <=> L-Glutamyl 5-phosphate + NADPH + H+ (R03313, EC 1.2.1.41). Catalysed by glutamate-5-semialdehyde dehydrogenase: proA (MAF_24420).
3. L-Glutamate 5-semialdehyde <=> (S)-1-Pyrroline-5-carboxylate. L-Glutamate 5-semialdehyde <=> (S)-1-Pyrroline-5-carboxylate + H2O (R03314). Non-enzymatic.
4. (S)-1-Pyrroline-5-carboxylate <=> L-Proline. Reaction R01251 (proC), as in step 3 of module M00972.

GABA biosynthesis, eukaryotes, putrescine => GABA (module M00135, partly present)
1. Putrescine => N-Acetylputrescine. Reaction R01156. No gene is listed for this step.
2. N-Acetylputrescine => N4-Acetylaminobutanal. N-Acetylputrescine + H2O + Oxygen <=> N4-Acetylaminobutanal + Ammonia + Hydrogen peroxide (R04025, EC 1.4.3.4). Catalysed by monoamine oxidase: aofH (MAF_31790).
3. N4-Acetylaminobutanal => 4-Acetamidobutanoate. N4-Acetylaminobutanal + NAD+ + H2O <=> 4-Acetamidobutanoate + NADH + H+ (R05050, EC 1.2.1.3). Catalysed by aldehyde dehydrogenase (NAD+): MAF_01470, aldA (MAF_07800).
4. 4-Acetamidobutanoate => 4-Aminobutanoate. Reaction R01987. No gene is listed for this step.

Further reactions
- S-Adenosylmethioninamine + Putrescine => Spermidine. S-Adenosylmethioninamine + Putrescine <=> 5'-Methylthioadenosine + Spermidine (R01920, EC 2.5.1.16). Catalysed by spermidine synthase: speE (MAF_26180).
- L-Glutamate 5-semialdehyde => L-Glutamate. L-Glutamate 5-semialdehyde + NADP+ + H2O <=> L-Glutamate + NADPH + H+ (R13148, EC 1.2.1.88). Catalysed by 1-pyrroline-5-carboxylate dehydrogenase: rocA (MAF_12060).
- L-Arginine => L-Ornithine. L-Arginine + 2 H2O <=> L-Ornithine + CO2 + 2 Ammonia (R13308, EC 3.5.3.27). Catalysed by arginine dihydrolase: MAF_23350.
- 4-Guanidinobutanamide => 4-Guanidinobutanoate. 4-Guanidinobutanamide + H2O <=> 4-Guanidinobutanoate + Ammonia (R03180, EC 3.5.1.4). Catalysed by amidase: amiB2 (MAF_12820), amiA2 (MAF_23770), MAF_31840, amiC (MAF_28920), amiD (MAF_33900).
- 4-Aminobutyraldehyde => 4-Aminobutanoate. 4-Aminobutyraldehyde + NADP+ + H2O <=> 4-Aminobutanoate + NADPH + H+ (R01986, EC 1.2.1.3). Catalysed by aldehyde dehydrogenase (NAD+): MAF_01470, aldA.
- 4-Aminobutyraldehyde => 4-Aminobutanoate. 4-Aminobutyraldehyde + NAD+ + H2O <=> 4-Aminobutanoate + NADH + H+ (R02549, EC 1.2.1.3). Catalysed by aldehyde dehydrogenase (NAD+): MAF_01470, aldA.
- L-Glutamate 5-semialdehyde => L-Glutamate. L-Glutamate 5-semialdehyde + NAD+ + H2O <=> L-Glutamate + NADH + H+ (R00245, EC 1.2.1.88). Catalysed by 1-pyrroline-5-carboxylate dehydrogenase: rocA.
- (S)-1-Pyrroline-5-carboxylate => L-Glutamate. (S)-1-Pyrroline-5-carboxylate + NAD+ + 2 H2O <=> L-Glutamate + NADH + H+ (R00707, EC 1.2.1.88). Catalysed by 1-pyrroline-5-carboxylate dehydrogenase: rocA.
- L-1-Pyrroline-3-hydroxy-5-carboxylate => Hydroxyproline. Hydroxyproline + NAD+ <=> L-1-Pyrroline-3-hydroxy-5-carboxylate + NADH + H+ (R03291, EC 1.5.1.2). Catalysed by pyrroline-5-carboxylate reductase: proC.
- L-1-Pyrroline-3-hydroxy-5-carboxylate => Hydroxyproline. Hydroxyproline + NADP+ <=> L-1-Pyrroline-3-hydroxy-5-carboxylate + NADPH + H+ (R03293, EC 1.5.1.2). Catalysed by pyrroline-5-carboxylate reductase: proC.
- L-4-Hydroxyglutamate semialdehyde => L-erythro-4-Hydroxyglutamate. L-erythro-4-Hydroxyglutamate + NADH + H+ <=> L-4-Hydroxyglutamate semialdehyde + NAD+ + H2O (R05051, EC 1.2.1.88). Catalysed by 1-pyrroline-5-carboxylate dehydrogenase: rocA.
- L-1-Pyrroline-3-hydroxy-5-carboxylate => L-erythro-4-Hydroxyglutamate. L-1-Pyrroline-3-hydroxy-5-carboxylate + NAD+ + 2 H2O <=> L-erythro-4-Hydroxyglutamate + NADH + H+ (R04444, EC 1.2.1.88). Catalysed by 1-pyrroline-5-carboxylate dehydrogenase: rocA.
- L-1-Pyrroline-3-hydroxy-5-carboxylate => L-erythro-4-Hydroxyglutamate. L-1-Pyrroline-3-hydroxy-5-carboxylate + NADP+ + 2 H2O <=> L-erythro-4-Hydroxyglutamate + NADPH + H+ (R04445, EC 1.2.1.88). Catalysed by 1-pyrroline-5-carboxylate dehydrogenase: rocA.
- D-Proline => 1-Pyrroline-2-carboxylate. D-Proline + Oxygen <=> 1-Pyrroline-2-carboxylate + Hydrogen peroxide (R02894, EC 1.4.3.3). Catalysed by D-amino-acid oxidase: aao (MAF_19280).
- Peptide => L-Proline. Peptide + H2O <=> L-Proline + Peptide (R00135, EC 3.4.11.5). Catalysed by proline iminopeptidase: pip (MAF_08490).

Modules complete in this genome
- Proline biosynthesis, glutamate => proline (M00015)
- Proline degradation, proline => glutamate (M00970)
- Proline metabolism (M00972)
